iMS837_ALA_glucose (SBGlab/GEM-Synechococcus-elongatus-PCC-7942-iMS837): Citric Acid Cycle
Organism: Synechococcus elongatus PCC 7942 = FACHB-805
5 reactions and 4 genes.
The model file names no subsystems; reactions are grouped by the subsystem or pathway that their identifiers have in BiGG, VMH, KEGG or MetaCyc, so a group may be only a fragment of its pathway.

reaction | equation | compartment | EC | gene rule | PMID
FUM: Fumarase | Fumarate + H2O <=> (S)-Malate | cytosol | 4.2.1.2 | Synpcc7942_1007 | -
MDH: Malate dehydrogenase | (S)-Malate + NADP+ <=> H+ + Oxaloacetate + NADPH | cytosol | 1.1.1.299, 1.1.1.37 | - | -
CS: Citrate synthase | H2O + Oxaloacetate + Acetyl-CoA => CoA + Citrate + H+ | cytosol | 2.3.3.1, 2.3.3.16, 2.3.3.3 | Synpcc7942_0612 | -
ACONT: Aconitase | Citrate <=> Isocitrate | cytosol | 4.2.1.3 | Synpcc7942_0903 | -
ICDHyr: Isocitrate dehydrogenase (NADP) | NADP+ + Isocitrate => CO2 + NADPH + 2-Oxoglutarate | cytosol | 1.1.1.42 | Synpcc7942_1719 | -